Riboflavin metabolism - Lactiplantibacillus plantarum WCFS1
KEGG pathway lpl00740
Organism: Lactiplantibacillus plantarum WCFS1 (Prokaryotes > Bacteria > Bacilli > Lactiplantibacillus)
Genes are placed on KEGG's reference pathway by orthology. The organism may not use every step.
Class: Metabolism > Metabolism of cofactors and vitamins

Riboflavin biosynthesis, plants and bacteria, GTP => riboflavin/FMN/FAD (module M00125, partly present)
Step 1: GTP => 2,5-Diamino-6-(5-phospho-D-ribosylamino)pyrimidin-4(3H)-one. GTP + 4 H2O <=> Formate + 2,5-Diamino-6-(5-phospho-D-ribosylamino)pyrimidin-4(3H)-one + 2 Orthophosphate (R00425, EC 3.5.4.25). Catalysed by 3,4-dihydroxy 2-butanone 4-phosphate synthase / GTP cyclohydrolase II: ribA (lp_1437).
Step 2: 2,5-Diamino-6-(5-phospho-D-ribosylamino)pyrimidin-4(3H)-one => 5-Amino-6-(5'-phosphoribosylamino)uracil. Reaction R03459. No gene is listed for this step.
Step 3: 5-Amino-6-(5'-phosphoribosylamino)uracil => 5-Amino-6-(5'-phospho-D-ribitylamino)uracil. Reaction R03458. No gene is listed for this step.
Step 4: 5-Amino-6-(5'-phospho-D-ribitylamino)uracil => 5-Amino-6-(1-D-ribitylamino)uracil. 5-Amino-6-(5'-phospho-D-ribitylamino)uracil + H2O <=> 5-Amino-6-(1-D-ribitylamino)uracil + Orthophosphate (R07280, EC 3.1.3.104). Catalysed by 5-amino-6-(5-phospho-D-ribitylamino)uracil phosphatase: lp_1723.
Step 5: New starting compound: D-Ribulose 5-phosphate => L-3,4-Dihydroxybutan-2-one 4-phosphate. D-Ribulose 5-phosphate <=> L-3,4-Dihydroxybutan-2-one 4-phosphate + Formate (R07281, EC 4.1.99.12). Catalysed by 3,4-dihydroxy 2-butanone 4-phosphate synthase / GTP cyclohydrolase II: ribA.
Step 6: 5-Amino-6-(1-D-ribitylamino)uracil + L-3,4-Dihydroxybutan-2-one 4-phosphate => 6,7-Dimethyl-8-(D-ribityl)lumazine. 5-Amino-6-(1-D-ribitylamino)uracil + L-3,4-Dihydroxybutan-2-one 4-phosphate <=> 6,7-Dimethyl-8-(D-ribityl)lumazine + 2 H2O + Orthophosphate (R04457, EC 2.5.1.78). Catalysed by 6,7-dimethyl-8-ribityllumazine synthase: ribH (lp_1438).
Step 7: 6,7-Dimethyl-8-(D-ribityl)lumazine => Riboflavin. Reaction R00066. No gene is listed for this step.
Step 8: Riboflavin => FMN. ATP + Riboflavin <=> ADP + FMN (R00549, EC 2.7.1.26). Catalysed by riboflavin kinase / FMN adenylyltransferase: ribC2 (lp_2031), ribC1 (lp_0850).
Step 9: FMN => FAD. ATP + FMN <=> Diphosphate + FAD (R00161, EC 2.7.7.2). Catalysed by riboflavin kinase / FMN adenylyltransferase: ribC2, ribC1.

Further reactions
FMN => Reduced FMN. Reduced FMN + NADP+ <=> FMN + NADPH + H+ (R05706, EC 1.5.1.38). Catalysed by FMN reductase (NADPH): lp_0829.
Dimethylallyl diphosphate => Dimethylallyl phosphate. Dimethylallyl diphosphate + H2O <=> Dimethylallyl phosphate + Orthophosphate (R12896, EC 3.6.1.-). Catalysed by ADP-ribose diphosphatase: lp_2183, lp_2762.
Prenol => Dimethylallyl phosphate. Prenol + ATP <=> Dimethylallyl phosphate + ADP (R12897, EC 2.7.1.-). Catalysed by hydroxyethylthiazole kinase: thiM (lp_0113).
